# Cardiolipin Biosynthesis CL(16:0/20:0/20:0/20:0) (SMP0206912)

Organism: Homo sapiens
Category: Metabolic

## Summary
Cardiolipin (CL) is an important component of the inner mitochondrial membrane where it constitutes about 20% of the total lipid composition. It is essential for the optimal function of numerous enzymes that are involved in mitochondrial energy metabolism (Wikipedia). Cardiolipin biosynthesis occurs mainly in the mitochondria, but there also exists an alternative synthesis route for CDP-diacylglycerol that takes place in the endoplasmic reticulum. This second route may supplement this pathway. All membrane-localized enzymes are coloured dark green in the image. First, dihydroxyacetone phosphate (or glycerone phosphate) from glycolysis is used by the cytosolic enzyme glycerol-3-phosphate dehydrogenase [NAD(+)] to synthesize sn-glycerol 3-phosphate. Second, the mitochondrial outer membrane enzyme glycerol-3-phosphate acyltransferase esterifies an acyl-group to the sn-1 position of sn-glycerol 3-phosphate to form 1-acyl-sn-glycerol 3-phosphate (lysophosphatidic acid or LPA). Third, the enzyme 1-acyl-sn-glycerol-3-phosphate acyltransferase converts LPA into phosphatidic acid (PA or 1,2-diacyl-sn-glycerol 3-phosphate) by esterifying an acyl-group to the sn-2 position of the glycerol backbone. PA is then transferred to the inner mitochondrial membrane to continue cardiolipin synthesis. Fourth, magnesium-dependent phosphatidate cytidylyltransferase catalyzes the conversion of PA into CDP-diacylglycerol. Fifth, CDP-diacylglycerol--glycerol-3-phosphate 3-phosphatidyltransferase synthesizes phosphatidylglycerophosphate (PGP). Sixth, phosphatidylglycerophosphatase and protein-tyrosine phosphatase dephosphorylates PGP to form phosphatidylglycerol (PG). Last, cardiolipin synthase catalyzes the synthesis of cardiolipin by transferring a phosphatidyl group from a second CDP-diacylglycerol to PG. It requires a divalent metal cation cofactor.

## References
PMID 16678169, PMID 21173190, PMID 22409430, PMID 18238778, PMID 24549054, PMID 7772607, PMID 14702039, PMID 17974005